AGORA2 Escherichia coli KTE176: Histidine metabolism
Organism: Escherichia coli KTE176
16 reactions and 19 genes.

1. ATP phosphoribosyltransferase, EC 2.4.2.17
   ATP + 5-Phospho-alpha-D-ribose 1-diphosphate => Diphosphate + 1-(5-Phosphoribosyl)-ATP  (cytosol)
   Genes: 1169401.3.2138_1.peg

2. phosphoribosyl-ATP pyrophosphatase, EC 3.6.1.31
   H2O + 1-(5-Phosphoribosyl)-ATP => H+ + Diphosphate + 1-(5-Phosphoribosyl)-AMP  (cytosol)
   Genes: 1169401.3.2145_5_4.peg

3. phosphoribosyl-AMP cyclohydrolase, EC 3.5.4.19
   H2O + 1-(5-Phosphoribosyl)-AMP => 1-(5-Phosphoribosyl)-5-[(5-phosphoribosylamino)methylideneamino]imidazole-4-carboxamide  (cytosol)
   Genes: 1169401.3.2145_5_4.peg

4. 1-(5-phosphoribosyl)-5-[(5-phosphoribosylamino)methylideneamino)imidazole-4-carboxamide isomerase, EC 5.3.1.16
   1-(5-Phosphoribosyl)-5-[(5-phosphoribosylamino)methylideneamino]imidazole-4-carboxamide <=> 5-[(5-phospho-1-deoxyribulos-1-ylamino)methylideneamino]-1-(5-phosphoribosyl)imidazole-4-carboxamide  (cytosol)
   Genes: 1169401.3.2143_6.peg

5. Imidazole-glycerol-3-phosphate synthase, EC 2.4.2.-
   L-glutamine + 5-[(5-phospho-1-deoxyribulos-1-ylamino)methylideneamino]-1-(5-phosphoribosyl)imidazole-4-carboxamide => 5-Amino-1-(5-Phospho-D-ribosyl)imidazole-4-carboxamide + D-erythro-1-(Imidazol-4-yl)glycerol 3-phosphate + L-glutamate + H+  (cytosol)
   Genes: 1169401.3.2142_7.peg

6. imidazoleglycerol-phosphate dehydratase, EC 4.2.1.19
   D-erythro-1-(Imidazol-4-yl)glycerol 3-phosphate => H2O + 3-(Imidazol-4-yl)-2-oxopropyl phosphate  (cytosol)
   Genes: 1169401.3.2141_11_8.peg

7. Histidinol-phosphate aminotransferase (EC 2.6.1.9)
   2-Oxoglutarate + L-Histidinol phosphate <=> L-glutamate + 3-(Imidazol-4-yl)-2-oxopropyl phosphate  (cytosol)
   Genes: 1169401.3.2140_9.peg

8. formimidoylglutamase, EC 3.5.3.8
   N-Formimidoyl-L-glutamate + H2O + H+ => Formamide + L-glutamate  (cytosol)
   Genes: WKS_RS02895

9. histidinol-phosphatase, EC 3.1.3.15
   H2O + L-Histidinol phosphate => L-Histidinol + phosphate  (cytosol)
   Genes: 1169401.3.2141_11_8.peg

10. histidinol dehydrogenase, EC 1.1.1.23
   H2O + L-Histidinol + 2 NAD+ => 3 H+ + L-histidine + 2 NADH  (cytosol)
   Genes: 1169401.3.2139_15.peg

11. Histidine Decarboxylase, EC 4.1.1.22, 4.1.1.28
   H+ + L-histidine => CO2 + Histamine  (cytosol)
   Genes: WKS_RS03145 or WP_001005584.1

12. L-histidinol:NAD+ oxidoreductase
   L-Histidinol + NAD+ <=> H+ + L-Histidinal + NADH  (cytosol)
   Genes: (WP_001350692.1 or WKS_RS13305) or (WKS_RS13305 or WP_001350692.1)

13. L-histidinal:NAD+ oxidoreductase
   H2O + L-Histidinal + NAD+ => 2 H+ + L-histidine + NADH  (cytosol)
   Genes: (WP_001350692.1 or WKS_RS13305) or (WKS_RS13305 or WP_001350692.1)

14. Imidazole Acetaldeyde Dehydrogenase, EC 1.2.1.3
   H2O + imidazole-4-acetaldehyde + NAD+ => 2 H+ + imidazol-4-ylacetate + NADH  (cytosol)
   Genes: WP_000183978.1 or WP_001075686.1 or WP_000997839.1 or WP_000153502.1 or WP_000115979.1

15. iad[c] amidohydrolase, EC 3.5.1.4
   H2O + Indole-3-acetamide => indole-3-acetate + Ammonium  (cytosol)
   Genes: WKS_RS21755

16. N-Formyl-L-aspartate amidohydrolase
   H2O + N-Formyl-L-aspartate <=> L-aspartate + Formate  (cytosol)
   Genes: WKS_RS14740

Genes: 1169401.3.2138_1.peg, WKS_RS02895, WKS_RS03145, WP_001005584.1, 1169401.3.2139_15.peg, WP_001350692.1, WKS_RS13305, 1169401.3.2141_11_8.peg, 1169401.3.2140_9.peg, 1169401.3.2142_7.peg, WP_000183978.1, WP_001075686.1, WP_000997839.1, WP_000153502.1, WP_000115979.1, WKS_RS21755, WKS_RS14740, 1169401.3.2145_5_4.peg, 1169401.3.2143_6.peg